One subsystem of filtered-Reactions.tbl (DriesClose/Validation-PaRMMoSaHN), a genome-scale metabolic model of an organism or community that the file does not name: 11 reactions and 1 gene.

reaction | equation | compartment | EC | gene rule | PMID
Adenosine:phosphate alpha-D-ribosyltransferase | Phosphate + Adenosine <-> Adenine + Ribose 1-phosphate | cytosol | 2.4.2.1 | OCPOBL_15865 | -
Deoxyadenosine:orthophosphate ribosyltransferase | Phosphate + Deoxyadenosine <-> Adenine + deoxyribose-1-phosphate | cytosol | 2.4.2.1 | OCPOBL_15865 | -
Deoxyguanosine:orthophosphate ribosyltransferase | Phosphate + Deoxyguanosine <-> Guanine + deoxyribose-1-phosphate | cytosol | 2.4.2.1 | OCPOBL_15865 | -
guanosine:phosphate alpha-D-ribosyltransferase | Phosphate + Guanosine <-> Ribose 1-phosphate + Guanine | cytosol | 2.4.2.1 | OCPOBL_15865 | -
inosine:phosphate alpha-D-ribosyltransferase | Phosphate + Inosine <-> Ribose 1-phosphate + HYXN | cytosol | 2.4.2.1 | OCPOBL_15865 | -
Deoxyinosine:orthophosphate ribosyltransferase | Phosphate + Deoxyinosine <-> HYXN + deoxyribose-1-phosphate | cytosol | 2.4.2.1 | OCPOBL_15865 | -
deoxyuridine:orthophosphate 2-deoxy-D-ribosyltransferase | Phosphate + Deoxyuridine <-> Uracil + deoxyribose-1-phosphate | cytosol | 2.4.2.1 | OCPOBL_15865 | -
purine-nucleoside:phosphate ribosyltransferase | Phosphate + Nebularine <-> Ribose 1-phosphate + Purine | cytosol | 2.4.2.1 | OCPOBL_15865 | -
N-Ribosylnicotinamide:orthophosphate ribosyltransferase | Phosphate + N-Ribosylnicotinamide -> H+ + Ribose 1-phosphate + Nicotinamide | cytosol | 2.4.2.1 | OCPOBL_15865 | -
Nicotinate D-ribonucleoside:orthophosphate ribosyltransferase | Phosphate + Nicotinate D-ribonucleoside -> H+ + Ribose 1-phosphate + Niacin | cytosol | 2.4.2.1 | OCPOBL_15865 | -
Xanthosine:orthophosphate ribosyltransferase | Phosphate + Xanthosine -> Ribose 1-phosphate + XAN | cytosol | 2.4.2.1 | OCPOBL_15865 | -

Subsystem: fluoroacetate and fluorothreonine biosynthesis